Pathway: Biosynthesis of secondary metabolites - Formosa bonchosmolovskayae
KEGG pathway fbh01110
Organism: Formosa bonchosmolovskayae (Prokaryotes > Bacteria > Bacteroidota > Formosa)
Derived from the reference map by orthology, which does not show that the pathway is active here.
Only part of this genome's gene assignments is listed here.
Class: Pathway map

## Reactions
D-erythro-1-(Imidazol-4-yl)glycerol 3-phosphate <=> 3-(Imidazol-4-yl)-2-oxopropyl phosphate. D-erythro-1-(Imidazol-4-yl)glycerol 3-phosphate <=> 3-(Imidazol-4-yl)-2-oxopropyl phosphate + H2O (R03457, EC 4.2.1.19). Catalysed by imidazoleglycerol-phosphate dehydratase / histidinol-phosphatase: hisB (ACKC83_14765).
3-(Imidazol-4-yl)-2-oxopropyl phosphate <=> L-Histidinol phosphate. L-Histidinol phosphate + 2-Oxoglutarate <=> 3-(Imidazol-4-yl)-2-oxopropyl phosphate + L-Glutamate (R03243, EC 2.6.1.9). Catalysed by histidinol-phosphate aminotransferase: hisC (ACKC83_14770).
L-Histidinol phosphate <=> L-Histidinol. L-Histidinol phosphate + H2O <=> L-Histidinol + Orthophosphate (R03013, EC 3.1.3.15). Catalysed by imidazoleglycerol-phosphate dehydratase / histidinol-phosphatase: hisB.
Uroporphyrinogen III <=> Coproporphyrinogen III. Uroporphyrinogen III <=> Coproporphyrinogen III + 4 CO2 (R03197, EC 4.1.1.37). Catalysed by uroporphyrinogen decarboxylase: hemE (ACKC83_05445).
Coproporphyrinogen III <=> Protoporphyrinogen IX. Coproporphyrinogen III + Oxygen <=> Protoporphyrinogen IX + 2 CO2 + 2 H2O (R03220, EC 1.3.3.3). Catalysed by coproporphyrinogen III oxidase: hemF (ACKC83_05435).
Glycine <=> Ammonia. Glycine + Tetrahydrofolate + NAD+ <=> 5,10-Methylenetetrahydrofolate + Ammonia + CO2 + NADH + H+ (R01221, EC 1.4.1.27). Catalysed by dihydrolipoyl dehydrogenase: lpdA (ACKC83_00285), lpdA (ACKC83_13685); glycine cleavage system T protein (aminomethyltransferase): gcvT (ACKC83_15130).
GTP <=> 2,5-Diamino-6-(5-phospho-D-ribosylamino)pyrimidin-4(3H)-one. GTP + 4 H2O <=> Formate + 2,5-Diamino-6-(5-phospho-D-ribosylamino)pyrimidin-4(3H)-one + 2 Orthophosphate (R00425, EC 3.5.4.25). Catalysed by 3,4-dihydroxy 2-butanone 4-phosphate synthase / GTP cyclohydrolase II: ribB (ACKC83_00355).
D-Ribulose 5-phosphate <=> L-3,4-Dihydroxybutan-2-one 4-phosphate. D-Ribulose 5-phosphate <=> L-3,4-Dihydroxybutan-2-one 4-phosphate + Formate (R07281, EC 4.1.99.12). Catalysed by 3,4-dihydroxy 2-butanone 4-phosphate synthase / GTP cyclohydrolase II: ribB.
L-Methionine <=> S-Adenosyl-L-methionine. Orthophosphate + Diphosphate + S-Adenosyl-L-methionine <=> ATP + L-Methionine + H2O (R00177, EC 2.5.1.6). Catalysed by S-adenosylmethionine synthetase: metK (ACKC83_03015).
L-Aspartate <=> 4-Phospho-L-aspartate. ATP + L-Aspartate <=> ADP + 4-Phospho-L-aspartate (R00480, EC 2.7.2.4). Catalysed by bifunctional aspartokinase / homoserine dehydrogenase 1: thrA (ACKC83_02830), thrA (ACKC83_15115).
(2S,4S)-4-Hydroxy-2,3,4,5-tetrahydrodipicolinate <=> 2,3,4,5-Tetrahydrodipicolinate. 2,3,4,5-Tetrahydrodipicolinate + NAD+ + H2O <=> (2S,4S)-4-Hydroxy-2,3,4,5-tetrahydrodipicolinate + NADH + H+ (R04198, EC 1.17.1.8). Catalysed by 4-hydroxy-tetrahydrodipicolinate reductase: dapB (ACKC83_10470).
(2S,4S)-4-Hydroxy-2,3,4,5-tetrahydrodipicolinate <=> 2,3,4,5-Tetrahydrodipicolinate. 2,3,4,5-Tetrahydrodipicolinate + NADP+ + H2O <=> (2S,4S)-4-Hydroxy-2,3,4,5-tetrahydrodipicolinate + NADPH + H+ (R04199, EC 1.17.1.8). Catalysed by 4-hydroxy-tetrahydrodipicolinate reductase: dapB.
2-Dehydro-3-deoxy-D-arabino-heptonate 7-phosphate <=> 3-Dehydroquinate. 2-Dehydro-3-deoxy-D-arabino-heptonate 7-phosphate <=> 3-Dehydroquinate + Orthophosphate (R03083, EC 4.2.3.4). Catalysed by 3-dehydroquinate synthase: aroB (ACKC83_14875).
L-Glutamine <=> Carbamoyl phosphate. 2 ATP + L-Glutamine + HCO3- + H2O <=> 2 ADP + Orthophosphate + L-Glutamate + Carbamoyl phosphate (R00575, EC 6.3.5.5). Catalysed by carbamoyl-phosphate synthase large subunit: carB (ACKC83_10015).
L-Aspartate <=> beta-Alanine. L-Aspartate <=> beta-Alanine + CO2 (R00489, EC 4.1.1.11). Catalysed by aspartate 1-decarboxylase: panD (ACKC83_05985).
L-Aspartate 4-semialdehyde <=> L-Homoserine. L-Homoserine + NAD+ <=> L-Aspartate 4-semialdehyde + NADH + H+ (R01773, EC 1.1.1.3). Catalysed by bifunctional aspartokinase / homoserine dehydrogenase 1: thrA.
L-Aspartate 4-semialdehyde <=> L-Homoserine. L-Homoserine + NADP+ <=> L-Aspartate 4-semialdehyde + NADPH + H+ (R01775, EC 1.1.1.3). Catalysed by bifunctional aspartokinase / homoserine dehydrogenase 1: thrA.
Phenylpyruvate <=> L-Phenylalanine. L-Phenylalanine + 2-Oxoglutarate <=> Phenylpyruvate + L-Glutamate (R00694, EC 2.6.1.9). Catalysed by histidinol-phosphate aminotransferase: hisC.
Acetyl-CoA <=> Malonyl-CoA. ATP + Acetyl-CoA + HCO3- <=> ADP + Orthophosphate + Malonyl-CoA (R00742, EC 6.4.1.2). Catalysed by acetyl-CoA carboxylase, biotin carboxylase subunit: accC (ACKC83_04590); acetyl-CoA carboxylase carboxyl transferase subunit beta: accD (ACKC83_07990).
Acetate <=> Acetyl-CoA. ATP + Acetate + CoA <=> AMP + Diphosphate + Acetyl-CoA (R00235, EC 6.2.1.1). Catalysed by acetyl-CoA synthetase: acs (ACKC83_11515).
Pyruvate <=> Phosphoenolpyruvate. ATP + Pyruvate <=> ADP + Phosphoenolpyruvate (R00200, EC 2.7.1.40). Catalysed by pyruvate kinase: pyk (ACKC83_05580).
Pyruvate <=> Acetyl-CoA. Pyruvate + CoA + NAD+ <=> Acetyl-CoA + CO2 + NADH + H+ (R00209, EC 1.2.1.104). Catalysed by dihydrolipoyl dehydrogenase: lpdA.
L-Tyrosine <=> 3-(4-Hydroxyphenyl)pyruvate. L-Tyrosine + 2-Oxoglutarate <=> 3-(4-Hydroxyphenyl)pyruvate + L-Glutamate (R00734, EC 2.6.1.9). Catalysed by histidinol-phosphate aminotransferase: hisC.
2-Oxoglutarate <=> Succinyl-CoA. 2-Oxoglutarate + CoA + NAD+ <=> Succinyl-CoA + CO2 + NADH + H+ (R08549, EC 1.2.1.105). Catalysed by dihydrolipoyl dehydrogenase: lpdA; 2-oxoglutarate dehydrogenase E2 component (dihydrolipoamide succinyltransferase): odhB (ACKC83_03755).
Uroporphyrinogen I <=> Coproporphyrinogen I. Uroporphyrinogen I <=> Coproporphyrinogen I + 4 CO2 (R04972, EC 4.1.1.37). Catalysed by uroporphyrinogen decarboxylase: hemE.
L-Serine <=> Pyruvate. L-Serine <=> Pyruvate + Ammonia (R00220, EC 4.3.1.19). Catalysed by threonine dehydratase: ilvA (ACKC83_02960).
Ammonia <=> L-Glutamine. L-Glutamine + H2O <=> L-Glutamate + Ammonia (R00256, EC 6.3.5.5). Catalysed by carbamoyl-phosphate synthase large subunit: carB.
2-Oxoadipate <=> Glutaryl-CoA. 2-Oxoadipate + CoA + NAD+ <=> Glutaryl-CoA + CO2 + NADH + H+ (R01933, EC 1.2.1.-). Catalysed by dihydrolipoyl dehydrogenase: lpdA; 2-oxoglutarate dehydrogenase E2 component (dihydrolipoamide succinyltransferase): odhB.
Glutaryl-CoA <=> Crotonoyl-CoA. Glutaryl-CoA + Electron-transferring flavoprotein <=> Crotonoyl-CoA + Reduced electron-transferring flavoprotein + CO2 (R02488, EC 1.3.8.6). Catalysed by glutaryl-CoA dehydrogenase: ACKC83_06645.
(S)-Malate <=> Fumarate. (S)-Malate <=> Fumarate + H2O (R01082, EC 4.2.1.2). Catalysed by fumarate hydratase, class II: fumC (ACKC83_15105).
Succinate <=> Succinyl-CoA. ATP + Succinate + CoA <=> ADP + Orthophosphate + Succinyl-CoA (R00405, EC 6.2.1.5). Catalysed by succinyl-CoA synthetase alpha subunit: sucD (ACKC83_14805); succinyl-CoA synthetase beta subunit: sucC (ACKC83_09365).
L-Threonine <=> 2-Oxobutanoate. L-Threonine <=> 2-Oxobutanoate + Ammonia (R00996, EC 4.3.1.19). Catalysed by threonine dehydratase: ilvA.
L-Asparagine <=> L-Aspartate. ATP + L-Aspartate + L-Glutamine + H2O <=> AMP + Diphosphate + L-Asparagine + L-Glutamate (R00578, EC 6.3.5.4). Catalysed by asparagine synthase (glutamine-hydrolysing): asnB (ACKC83_08805).
5'-Phosphoribosyl-N-formylglycinamide <=> 2-(Formamido)-N1-(5'-phosphoribosyl)acetamidine. ATP + 5'-Phosphoribosyl-N-formylglycinamide + L-Glutamine + H2O <=> ADP + Orthophosphate + 2-(Formamido)-N1-(5'-phosphoribosyl)acetamidine + L-Glutamate (R04463, EC 6.3.5.3). Catalysed by phosphoribosylformylglycinamidine synthase: purL (ACKC83_09565).
Enzyme N6-(dihydrolipoyl)lysine + NAD+ <=> Enzyme N6-(lipoyl)lysine + NADH + H+ (R07618, EC 1.8.1.4). Catalysed by dihydrolipoyl dehydrogenase: lpdA.
